# De Novo Triacylglycerol Biosynthesis TG(19:0/a-21:0/i-17:0) (SMP0033469, PW034371)

Organism: Homo sapiens
Category: Metabolic

## Summary
A triglyceride (TG, triacylglycerol, TAG, or triacylglyceride) is an ester derived from glycerol and three fatty acids. Triglycerides are the main constituents of body fat in humans and other animals, as well as vegetable fat. They are also present in the blood to enable the bidirectional transference of adipose fat and blood glucose from the liver, and are a major component of human skin oils. (Wikipedia) De novo biosynthesis of triglycerides is also known as the phosphatidic acid pathway, and it is mainly associated with the liver and adipose tissue. All membrane-localized enzymes are coloured dark green in the image. First, dihydroxyacetone phosphate (or glycerone phosphate) from glycolysis is used by the cytosolic enzyme glycerol-3-phosphate dehydrogenase [NAD(+)] to synthesize sn-glycerol 3-phosphate. Second, the mitochondrial outer membrane enzyme glycerol-3-phosphate acyltransferase esterifies an acyl-group to the sn-1 position of sn-glycerol 3-phosphate to form 1-acyl-sn-glycerol 3-phosphate (lysophosphatidic acid or LPA). The next three steps are localized to the endoplasmic reticulum membrane. The enzyme 1-acyl-sn-glycerol-3-phosphate acyltransferase converts LPA into phosphatidic acid (1,2-diacyl-sn-glycerol 3-phosphate) by esterifying an acyl-group to the sn-2 position of the glycerol backbone. Next, magnesium-dependent phosphatidate phosphatase catalyzes the conversion of phosphatidic acid into diacylglycerol. Last, the enzyme diacylglycerol O-acyltransferase synthesizes triacylglycerol from diacylglycerol and a fatty acyl-CoA.

## Reactions
1. NADH + Dihydroxyacetone phosphate + Hydrogen Ion => NAD + Glycerol 3-phosphate; enzyme: Glycerol-3-phosphate dehydrogenase [NAD(+)], cytoplasmic (GPD1)
2. Nonadecanoyl-CoA + Glycerol 3-phosphate => Coenzyme A + LPA(19:0/0:0); enzyme: Glycerol-3-phosphate acyltransferase 1, mitochondrial (GPAM)
3. Anteisoheneicosanoyl-CoA + LPA(19:0/0:0) => Coenzyme A + PA(19:0/a-21:0); enzyme: 1-acyl-sn-glycerol-3-phosphate acyltransferase alpha (AGPAT1)
4. Water + PA(19:0/a-21:0) => DG(19:0/a-21:0/0:0) + Phosphate; enzyme: Phosphatidate phosphatase LPIN1 (LPIN1)
5. DG(19:0/a-21:0/0:0) + Isoheptadecanoyl-CoA => Coenzyme A + TG(19:0/a-21:0/i-17:0); enzyme: Diacylglycerol O-acyltransferase 1 (DGAT1)

## Linked pathways
Glycolysis via Dihydroxyacetone phosphate

## Proteins
Glycerol-3-phosphate acyltransferase 1, mitochondrial (GPAM, Q9HCL2); Glycerol-3-phosphate dehydrogenase [NAD(+)], cytoplasmic (GPD1, P21695); 1-acyl-sn-glycerol-3-phosphate acyltransferase alpha (AGPAT1, Q99943); Diacylglycerol O-acyltransferase 1 (DGAT1, O75907); Phosphatidate phosphatase LPIN1 (LPIN1, Q14693)

## Metabolites
Anteisoheneicosanoyl-CoA; Coenzyme A; DG(19:0/a-21:0/0:0); Dihydroxyacetone phosphate; Glycerol 3-phosphate; Hydrogen Ion; Isoheptadecanoyl-CoA; LPA(19:0/0:0); NAD; NADH; Nonadecanoyl-CoA; PA(19:0/a-21:0); Phosphate; TG(19:0/a-21:0/i-17:0); Water

## References
PMID 18238778, PMID 21873652, PMID 16214399, PMID 8944226, PMID 24549054, PMID 7772607, PMID 14702039, PMID 17974005